One subsystem of AGORA2 Escherichia coli O104 H4 str Ec11 9450, a genome-scale metabolic model of Escherichia coli O104 H4 str Ec11 9450, version 2.01: 5 reactions and 6 genes.

- D-arabino-6-Phospho-hex-3-ulose ⇌ D-Fructose 6-phosphate in the cytosol. 6-phospho-3-hexuloisomerase (EC 5.3.1.27), encoded by MO3_RS12040 or WP_001149592.1.
- alpha,beta-Dihydroxyethyl-ThDP + formaldehyde ⇌ glycerone + proton + Thiamine diphosphate in the cytosol. alpha,beta-Dihydroxyethyl-TPP:formaldehyde glycolaldehydetransferase, encoded by WP_000006808.1.
- formaldehyde + D-xylulose 5-phosphate(2-) ⇌ glycerone + Glyceraldehyde 3-phosphate in the cytosol. D-Xylulose-5-phosphate:formaldehyde glycolaldehydetransferase, encoded by WP_000006808.1.
- hydroxymethylglutathione + Nicotinamide adenine dinucleotide ⇌ S-formylglutathionate(1-) + proton + Nicotinamide adenine dinucleotide - reduced in the cytosol. formaldehyde dehydrogenase (EC 1.1.1, 1.1.1.284), encoded by MO3_RS05700 or WP_000842102.1.
- S-(hydroxymethyl)glutathione(1-) + Nicotinamide adenine dinucleotide phosphate ⇌ S-formylglutathionate(1-) + proton + Nicotinamide adenine dinucleotide phosphate - reduced in the cytosol. S-(hydroxymethyl)glutathione:NADP+ oxidoreductase (EC 1.1.1.284), encoded by WP_000646142.1 or (WP_000842102.1 or MO3_RS05700).

Genes: MO3_RS12040, WP_001149592.1, WP_000006808.1, MO3_RS05700, WP_000842102.1, WP_000646142.1

Subsystem: Methane metabolism